Alternate Carbon Metabolism in an organism or community that the file does not name
Subsystem of MegaModel for ASV00410 from 2 GCFs (ModelSEED/ProjectNotebooks), a genome-scale metabolic model of an organism or community that the file does not name. It holds 32 reactions and 50 genes.
The model file names no subsystems; reactions are grouped by the subsystem or pathway that their identifiers have in BiGG, VMH, KEGG or MetaCyc, so a group may be only a fragment of its pathway.

1. Arbutin 6-phosphate glucohydrolase (AB6PGH), EC 3.2.1.86
   Arbutin 6-phosphate + Water → Hydroquinone + D-Glucose 6-phosphate  (cytosol)
   Genes: g.24438.CDS.1266 or g.24438.CDS.182 or g.24438.CDS.35 or g.24438.CDS.1805 or g.24438.CDS.1934 or g.24438.CDS.1272
   MetaNetX MNXR80352

2. Phosphoglucomutase (PGMT), EC 5.4.2.2, 5.4.2.5, 5.4.2.8
   D-Glucose 1-phosphate ⇌ D-Glucose 6-phosphate  (cytosol)
   Genes: g.24438.CDS.181
   KEGG R08639; MetaNetX MNXR102548

3. adenosine hydrolase (ADNUC), EC 3.2.2.8
   Adenosine + Water → D-ribose + Adenine  (cytosol)
   Genes: g.24438.CDS.236 or g.24438.CDS.77 or g.24438.CDS.1455 or g.24438.CDS.1208 or g.24438.CDS.420
   MetaNetX MNXR68287

4. Ribokinase (RBK), EC 2.7.1.15
   ATP + D-ribose → ADP + proton + alpha-D-Ribose 5-phosphate  (cytosol)
   Genes: g.24438.CDS.386 or g.24438.CDS.381
   MetaNetX MNXR103431

5. Phosphopentomutase (PPM), EC 5.4.2.-, 5.4.2.2, 5.4.2.7
   alpha-D-Ribose 1-phosphate ⇌ alpha-D-Ribose 5-phosphate  (cytosol)
   Genes: g.24438.CDS.181
   MetaNetX MNXR103115

6. N-Acetylglucosamine-6-Phosphate Deacetylase (AGDC), EC 3.5.1.25
   N-acetyl-D-glucosamine 6-phosphate(2-) + Water → D-Glucosamine 6-phosphate + Acetate  (cytosol)
   Genes: g.24438.CDS.1710
   Rhea 22939; KEGG R02059; MetaNetX MNXR95528

7. Glucosamine-6-Phosphate Deaminase (G6PDA), EC 3.5.99.6
   D-Glucosamine 6-phosphate + Water → D-Fructose 6-phosphate + Ammonium  (cytosol)
   Genes: g.24438.CDS.589 or g.24438.CDS.625 or g.24438.CDS.1127
   Rhea 12175; KEGG R00765; MetaNetX MNXR99905

8. Mannose-6-Phosphate Isomerase (MAN6PI), EC 5.3.1.8
   D-Mannose 6-phosphate ⇌ D-Fructose 6-phosphate  (cytosol)
   Genes: g.24438.CDS.274
   KEGG R01819; MetaNetX MNXR101382

9. alcohol dehydrogenase (glycerol) (ALCD19), EC 1.1.1.1
   D-Glyceraldehyde + proton + Nicotinamide adenine dinucleotide - reduced ⇌ Glycerol + Nicotinamide adenine dinucleotide  (cytosol)
   Genes: g.24438.CDS.1529 or g.24438.CDS.958 or g.24438.CDS.1945
   MetaNetX MNXR68334

10. Glycerol Kinase (GLYK), EC 2.7.1.30
   ATP + Glycerol → ADP + Glycerol 3-phosphate + proton  (cytosol)
   Genes: g.24438.CDS.1517 or g.24438.CDS.1250
   Rhea 21647; KEGG R00847; MetaNetX MNXR100348

11. glycerol-3-phosphate dehydrogenase (NADP) (G3PD2), EC 1.1.1.94
   Glycerol 3-phosphate + Nicotinamide adenine dinucleotide phosphate → Dihydroxyacetone phosphate + proton + Nicotinamide adenine dinucleotide phosphate - reduced  (cytosol)
   Genes: g.24438.CDS.761 or g.24438.CDS.761
   Rhea 11099; KEGG R00844; MetaNetX MNXR99877

12. Rhamnulose-1-phosphate aldolase (RMPA), EC 4.1.2.19
   L-Rhamnulose 1-phosphate ⇌ (S)-lactaldehyde + Dihydroxyacetone phosphate  (cytosol)
   Genes: g.24438.CDS.979
   MetaNetX MNXR84117

13. alcohol dehydrogenase (butanol) (ALCD4), EC 1.1.1.-
   butanol + Nicotinamide adenine dinucleotide ⇌ Butanal + proton + Nicotinamide adenine dinucleotide - reduced  (cytosol)
   Genes: unknown gene and (g.24438.CDS.38 or g.24438.CDS.280)
   MetaNetX MNXR15352

14. L-arabinose isomerase (ARAI), EC 5.3.1.4
   L-arabinose ⇌ L-Ribulose  (cytosol)
   Genes: g.24438.CDS.274
   MetaNetX MNXR5440

15. 6-phospho-beta-glucosidase (BGLA1), EC 3.2.1.86
   6-Phospho-beta-D-glucosyl-(1,4)-D-glucose + Water → D-Glucose 6-phosphate + D-glucose  (cytosol)
   Genes: g.24438.CDS.182 or g.24438.CDS.1266 or g.24438.CDS.1805 or g.24438.CDS.35 or g.24438.CDS.1934 or g.24438.CDS.1272 or g.24438.CDS.1934 or g.24438.CDS.1272 or g.24438.CDS.1266 or g.24438.CDS.182 or g.24438.CDS.1805 or g.24438.CDS.35
   MetaNetX MNXR93692

16. xylose isomerase (XYLI2), EC 5.3.1.5
   D-glucose ⇌ D-Fructose  (cytosol)
   Genes: g.24438.CDS.932 or g.24438.CDS.1169 or g.24438.CDS.109
   MetaNetX MNXR93649

17. Hexokinase (D-Fructose:ATP) (HEX7), EC 2.7.1.1, 2.7.1.4
   ATP + D-Fructose → ADP + D-Fructose 6-phosphate + proton  (cytosol)
   KEGG R00867; MetaNetX MNXR100614

18. 2-dehydro-3-deoxygluconokinase (DDGLK), EC 2.7.1.178, 2.7.1.45
   2-Dehydro-3-deoxy-D-gluconate + ATP → 2-Dehydro-3-deoxy-D-gluconate 6-phosphate + ADP + proton  (cytosol)
   Genes: 1127131.3.peg.1193

19. Deoxyribokinase (DRBK), EC 2.7.1.15
   2-deoxy-D-ribose + ATP → 2-deoxy-D-ribose 5-phosphate(2-) + ADP + proton  (cytosol)
   Genes: g.24438.CDS.386 or g.24438.CDS.381
   Rhea 30874; KEGG R02750; MetaNetX MNXR97781

20. beta-fructofuranosidase (FFSD), EC 3.2.1.26
   Sucrose 6-phosphate + Water → D-Fructose + D-Glucose 6-phosphate  (cytosol)
   Genes: g.24438.CDS.1314
   MetaNetX MNXR82862

21. fructose-1-phosphate kinase (FRUK), EC 2.7.1.56
   ATP + D-Fructose 1-phosphate → D-Fructose 1,6-bisphosphate + ADP + proton  (cytosol)
   Genes: 1127131.3.peg.567
   MetaNetX MNXR2301

22. gamma-glutamyl-gamma aminobutyric acid dehydrogenase (GGGABADr), EC 1.2.1.-
   gamma-glutamyl-gamma-butyraldehyde + Water + Nicotinamide adenine dinucleotide phosphate ⇌ gamma-glutamyl-gamma aminobutyric acid + 2 proton + Nicotinamide adenine dinucleotide phosphate - reduced  (cytosol)
   Genes: g.24438.CDS.428
   MetaNetX MNXR2598

23. gluconokinase (GNK), EC 2.7.1.12
   ATP + D-gluconate → 6-Phospho-D-gluconate + ADP + proton  (cytosol)
   Genes: g.24438.CDS.1332 or g.24438.CDS.1332
   Rhea 19436; KEGG R01737; MetaNetX MNXR100390

24. 3-hydroxyadipyl-CoA dehydrogenase (NADH) (HADPCOADH3), EC 1.1.1.35
   (3S)-3-Hydroxyadipyl-CoA + Nicotinamide adenine dinucleotide → 3-Oxoadipyl-CoA + proton + Nicotinamide adenine dinucleotide - reduced  (cytosol)
   Genes: (unknown gene and g.24438.CDS.173) or g.24438.CDS.173
   MetaNetX MNXR60328

25. b-galactosidase (LACZ), EC 3.2.1.23
   Lactose + Water → D-Galactose + D-glucose  (cytosol)
   Genes: g.24438.CDS.828 or g.24438.CDS.200
   MetaNetX MNXR93705

26. Phosphofructokinase (PFK_2), EC 2.7.1.11
   D-Tagatose 6-phosphate + ATP → D-Tagatose 1,6-biphosphate + ADP + proton  (cytosol)
   Genes: (g.24438.CDS.457 and g.24438.CDS.457) or g.24438.CDS.1495 or g.24438.CDS.989 or g.24438.CDS.167
   MetaNetX MNXR4173

27. Phosphomannomutase (PMANM), EC 5.4.2.8
   D-Mannose 1-phosphate ⇌ D-Mannose 6-phosphate  (cytosol)
   Genes: g.24438.CDS.1691
   Rhea 11143; KEGG R01818; MetaNetX MNXR101729

28. Phosphate acetyltransferase (PTA2), EC 2.3.1.8
   Propanoyl-CoA + hydrogenphosphate → Coenzyme A + Propanoyl phosphate  (cytosol)
   Genes: g.24438.CDS.186
   MetaNetX MNXR4501

29. Propionate kinase (PPAKr), EC 2.7.2.1
   Propanoyl phosphate + ADP ⇌ Propionate + ATP  (cytosol)
   Genes: g.24438.CDS.809 or g.24438.CDS.1265
   MetaNetX MNXR4375

30. UDPglucose 4-Epimerase (UDPG4E), EC 5.1.3.2
   UDPglucose ⇌ UDP-D-galactose(2-)  (cytosol)
   Genes: g.24438.CDS.425 or g.24438.CDS.2049
   KEGG R00291; MetaNetX MNXR105057

31. xylose isomerase (XYLI1), EC 5.3.1.5
   aldehydo-D-xylose ⇌ D-xylulose  (cytosol)
   Genes: g.24438.CDS.932 or g.24438.CDS.1169 or g.24438.CDS.109
   MetaNetX MNXR93714

32. Xylulokinase (XYLK), EC 2.7.1.17
   ATP + D-xylulose → ADP + proton + D-xylulose 5-phosphate(2-)  (cytosol)
   Genes: g.24438.CDS.1389
   KEGG R01639; MetaNetX MNXR105255